MGYG000313469.gff (ParkinsonLab/ChickenGIT_modeling): TCA cycle V (2-oxoglutarate synthase)
Organism: an organism or community that the file does not name
9 reactions and 3 genes.

1. acetyl-CoA:oxaloacetate C-acetyltransferase (thioester-hydrolysing), EC 2.3.3.3, 2.3.3.16, 2.3.3.1, 4.1.3.7
   H2O + Acetyl-CoA + Oxaloacetate → H+ + CoA + Citrate  (cytosol)
   Genes: MGYG000313469_45_10481_11806

2. citrate hydroxymutase, EC 4.2.1.3, 4.2.1.4
   Citrate ⇌ Isocitrate  (cytosol)
   Genes: MGYG000313469_45_11855_13780

3. isocitrate hydro-lyase (cis-aconitate-forming), EC 4.2.1.3, 4.2.1.4
   Isocitrate ⇌ H2O + cis-Aconitate  (cytosol)
   Genes: MGYG000313469_45_11855_13780

4. citrate hydro-lyase (cis-aconitate-forming), EC 4.2.1.3, 4.2.1.4
   Citrate ⇌ H2O + cis-Aconitate  (cytosol)
   Genes: MGYG000313469_45_11855_13780

5. isocitrate hydro-lyase (cis-aconitate-forming), EC 4.2.1.3, 4.2.1.4
   D-threo-Isocitric acid ⇌ H2O + cis-Aconitate  (cytosol)
   Genes: MGYG000313469_45_11855_13780

6. isocitrate hydro-lyase (cis-aconitate-forming), EC 4.2.1.3, 4.2.1.4
   D-erythro-Isocitric acid ⇌ H2O + cis-Aconitate  (cytosol)
   Genes: MGYG000313469_45_11855_13780

7. citrate hydroxymutase, EC 4.2.1.3, 4.2.1.4
   Citrate ⇌ D-threo-Isocitric acid  (cytosol)
   Genes: MGYG000313469_45_11855_13780

8. citrate hydroxymutase, EC 4.2.1.3, 4.2.1.4
   Citrate ⇌ D-erythro-Isocitric acid  (cytosol)
   Genes: MGYG000313469_45_11855_13780

9. (S)-malate hydro-lyase (fumarate-forming), EC 4.2.1.2
   L-Malate ⇌ H2O + Fumarate  (cytosol)
   Genes: MGYG000313469_5_32858_34228